One subsystem of Lreu_merged_gapfiled (Lactobacillus_reuteri_MM41A_GEM), a genome-scale metabolic model of Limosilactobacillus reuteri: 3 reactions and 7 genes.
The model file names no subsystems; reactions are grouped by the subsystem or pathway that their identifiers have in BiGG, VMH, KEGG or MetaCyc, so a group may be only a fragment of its pathway.

reaction | equation | compartment | EC | gene rule | PMID
L-cysteine sulfinic acid desulfurase | 3-Sulfino-L-alanine + 2 H+ => L-Alanine + Sulfur dioxide | cytosol | 4.1.1.12, 4.4.1.1 | b2810_missing or MBLCLPDI_00979 | -
Cysteine synthase | O-Acetyl-L-serine + Hydrogen sulfide => Acetate + L-Cysteine + H+ | cytosol | 2.5.1.47, 2.5.1.65 | ((LLMG_RS02585_missing or MBLCLPDI_01948) or (b2421_missing or MBLCLPDI_01948)) or MBLCLPDI_01711 | -
Cysteine Desulfhydrase | L-Cysteine + H2O => Hydrogen sulfide + Ammonium + Pyruvate | cytosol | 4.4.1.1, 4.4.1.28, 4.4.1.8 | MBLCLPDI_00320 | -

Genes: LLMG_RS02585_missing, MBLCLPDI_01948, b2421_missing, MBLCLPDI_01711, MBLCLPDI_00320, b2810_missing, MBLCLPDI_00979

Subsystem: Cysteine Metabolism